A KEGG organism pathway
Organism: Chlamydia psittaci 01DC12 (Prokaryotes > Bacteria > Chlamydiota > Chlamydia)
The steps and any description are KEGG's general ones. This genome's genes are matched to them by orthology.

Reaction sequence 1:
1) D-Fructose 6-phosphate => D-Glucosamine 6-phosphate. L-Glutamine + D-Fructose 6-phosphate <=> L-Glutamate + D-Glucosamine 6-phosphate (R00768, EC 2.6.1.16). Catalysed by glutamine---fructose-6-phosphate transaminase (isomerizing): glmS (BN356_7801).
2) D-Glucosamine 6-phosphate => alpha-D-Glucosamine 1-phosphate. alpha-D-Glucosamine 1-phosphate <=> D-Glucosamine 6-phosphate (R02060, EC 5.4.2.10). Catalysed by phosphoglucosamine mutase: BN356_7811.
3) alpha-D-Glucosamine 1-phosphate => N-Acetyl-alpha-D-glucosamine 1-phosphate. Acetyl-CoA + alpha-D-Glucosamine 1-phosphate <=> CoA + N-Acetyl-alpha-D-glucosamine 1-phosphate (R05332, EC 2.3.1.157). Catalysed by glucosamine-1-phosphate N-acetyltransferase: BN356_9981.
4) N-Acetyl-alpha-D-glucosamine 1-phosphate => UDP-N-acetyl-alpha-D-glucosamine. UTP + N-Acetyl-alpha-D-glucosamine 1-phosphate <=> Diphosphate + UDP-N-acetyl-alpha-D-glucosamine (R00416, EC 2.7.7.23). Catalysed by UDP-N-acetylglucosamine/UDP-N-acetylgalactosamine diphosphorylase: BN356_9001.

Reaction sequence 2:
1) D-Fructose 6-phosphate => D-Glucosamine 6-phosphate. Reaction R00768 (glmS), as in step 1 of reaction sequence 1.
2) D-Glucosamine 6-phosphate => alpha-D-Glucosamine 1-phosphate. Reaction R02060 (BN356_7811), as in step 2 of reaction sequence 1.
3) alpha-D-Glucosamine 1-phosphate => N-Acetyl-alpha-D-glucosamine 1-phosphate. Reaction R05332 (BN356_9981), as in step 3 of reaction sequence 1.
4) N-Acetyl-alpha-D-glucosamine 1-phosphate => UDP-N-acetyl-alpha-D-glucosamine. Reaction R00416 (BN356_9001), as in step 4 of reaction sequence 1.
5) UDP-N-acetyl-alpha-D-glucosamine => UDP-N-acetyl-3-(1-carboxyvinyl)-D-glucosamine. Phosphoenolpyruvate + UDP-N-acetyl-alpha-D-glucosamine <=> UDP-N-acetyl-3-(1-carboxyvinyl)-D-glucosamine + Orthophosphate (R00660, EC 2.5.1.7). Catalysed by UDP-N-acetylglucosamine 1-carboxyvinyltransferase: BN356_1791.
6) UDP-N-acetyl-3-(1-carboxyvinyl)-D-glucosamine => UDP-N-acetylmuramate. UDP-N-acetylmuramate + NAD+ <=> UDP-N-acetyl-3-(1-carboxyvinyl)-D-glucosamine + NADH + H+ (R03191, EC 1.3.1.98). Catalysed by UDP-N-acetylmuramate dehydrogenase: BN356_7641. Alternatively: UDP-N-acetylmuramate + NADP+ <=> UDP-N-acetyl-3-(1-carboxyvinyl)-D-glucosamine + NADPH + H+ (R03192, EC 1.3.1.98). Catalysed by UDP-N-acetylmuramate dehydrogenase: BN356_7641.

Reaction sequence 3 (genes listed for only part of it):
1) D-Ribulose 5-phosphate => D-Arabinose 5-phosphate. D-Arabinose 5-phosphate <=> D-Ribulose 5-phosphate (R01530, EC 5.3.1.13). Catalysed by arabinose-5-phosphate isomerase: BN356_2271.
2) D-Arabinose 5-phosphate => 3-Deoxy-D-manno-octulosonate 8-phosphate. 3-Deoxy-D-manno-octulosonate 8-phosphate + Orthophosphate <=> Phosphoenolpyruvate + D-Arabinose 5-phosphate + H2O (R03254, EC 2.5.1.55). Catalysed by 2-dehydro-3-deoxyphosphooctonate aldolase (KDO 8-P synthase): kdsA (BN356_0211).
3) 3-Deoxy-D-manno-octulosonate 8-phosphate => 3-Deoxy-D-manno-octulosonate. Reaction R03350. No gene is listed for this step.
4) 3-Deoxy-D-manno-octulosonate => CMP-3-deoxy-D-manno-octulosonate. CTP + 3-Deoxy-D-manno-octulosonate <=> Diphosphate + CMP-3-deoxy-D-manno-octulosonate (R03351, EC 2.7.7.38). Catalysed by 3-deoxy-manno-octulosonate cytidylyltransferase (CMP-KDO synthetase): BN356_5841.

Further reactions:
* D-Mannose 6-phosphate <=> D-Mannose 1-phosphate (R01818, EC 5.4.2.8). Catalysed by phosphomannomutase: BN356_3411.
* N-Acetyl-alpha-D-galactosamine 1-phosphate => UDP-N-acetyl-D-galactosamine. UTP + N-Acetyl-alpha-D-galactosamine 1-phosphate <=> Diphosphate + UDP-N-acetyl-D-galactosamine (R10183, EC 2.7.7.83). Catalysed by UDP-N-acetylglucosamine/UDP-N-acetylgalactosamine diphosphorylase: BN356_9001.
* D-Glucose 1-phosphate => ADP-glucose. ATP + D-Glucose 1-phosphate <=> Diphosphate + ADP-glucose (R00948, EC 2.7.7.27). Catalysed by glucose-1-phosphate adenylyltransferase: glgC (BN356_1401).
* alpha-D-Glucose 6-phosphate <=> D-Fructose 6-phosphate (R13199, EC 5.3.1.9). Catalysed by glucose-6-phosphate isomerase: pgi (BN356_7241).

This pathway is Biosynthesis of nucleotide sugars - Chlamydia psittaci 01DC12.
KEGG pathway cpsd01250
Class: Pathway map

Modules complete in this genome:
* UDP-GlcNAc biosynthesis, prokaryotes, Fru-6P => UDP-GlcNAc (M00909)
